One subsystem of filtered-Reactions.tbl (DriesClose/Validation-PaRMMoSaHN), a genome-scale metabolic model of an organism or community that the file does not name: 7 reactions and 2 genes.

1. L-Aspartate:2-oxoglutarate aminotransferase, EC 2.6.1.1
   2-Oxoglutarate + L-Aspartate ⇌ L-Glutamate + Oxaloacetate  (cytosol)
   Genes: BPNJPA_14310

2. L-Phenylalanine:2-oxoglutarate aminotransferase, EC 2.6.1.1, 2.6.1.57, 2.6.1.27
   2-Oxoglutarate + L-Phenylalanine ⇌ L-Glutamate + Phenylpyruvate  (cytosol)
   Genes: BPNJPA_09290 or BPNJPA_14310

3. L-Tyrosine:2-oxoglutarate aminotransferase, EC 2.6.1.1
   2-Oxoglutarate + L-Tyrosine ⇌ L-Glutamate + p-hydroxyphenylpyruvate  (cytosol)
   Genes: BPNJPA_09290 or BPNJPA_14310

4. L-Cysteine:2-oxoglutarate aminotransferase, EC 2.6.1.1
   2-Oxoglutarate + L-Cysteine ⇌ L-Glutamate + Mercaptopyruvate  (cytosol)
   Genes: BPNJPA_14310

5. L-Cysteate:2-oxoglutarate aminotransferase, EC 2.6.1.1
   2-Oxoglutarate + L-Cysteate ⇌ L-Glutamate + 3-Sulfopyruvate  (cytosol)
   Genes: BPNJPA_14310

6. 3-Sulfino-L-alanine:2-oxoglutarate aminotransferase, EC 2.6.1.1
   2-Oxoglutarate + 3-Sulfinoalanine ⇌ L-Glutamate + 3-Sulfinopyruvate  (cytosol)
   Genes: BPNJPA_14310

7. L-erythro-4-Hydroxyglutamate:2-oxoglutarate aminotransferase, EC 2.6.1.1
   2-Oxoglutarate + (2S,4R)-2-amino-4-hydroxypentanedioate ⇌ L-Glutamate + (2R)-2-hydroxy-4-oxopentanedioate  (cytosol)
   Genes: BPNJPA_14310

Genes: BPNJPA_14310, BPNJPA_09290

Subsystem: (R)-cysteate degradation